# Ethanolamine-phosphate cytidylyltransferase (gene PCYT2, UniProt Q99447, HMDBP00738, locus 17q25.3); also called CTP:phosphoethanolamine cytidylyltransferase, Phosphorylethanolamine transferase (part 3 of 7)

Organism: Homo sapiens

## Pathways
Phosphatidylcholine Biosynthesis PC(20:4(8Z,11Z,14Z,17Z)/22:1(13Z)) (SMP14758); Phosphatidylcholine Biosynthesis PC(20:4(8Z,11Z,14Z,17Z)/22:2(13Z,16Z)) (SMP14759); Phosphatidylcholine Biosynthesis PC(20:4(8Z,11Z,14Z,17Z)/22:4(7Z,10Z,13Z,16Z)) (SMP14760); Phosphatidylcholine Biosynthesis PC(20:4(8Z,11Z,14Z,17Z)/22:5(4Z,7Z,10Z,13Z,16Z)) (SMP14761); Phosphatidylcholine Biosynthesis PC(20:4(8Z,11Z,14Z,17Z)/22:5(7Z,10Z,13Z,16Z,19Z)) (SMP14762); Phosphatidylcholine Biosynthesis PC(20:4(8Z,11Z,14Z,17Z)/22:6(4Z,7Z,10Z,13Z,16Z,19Z)) (SMP14763); Phosphatidylcholine Biosynthesis PC(20:4(8Z,11Z,14Z,17Z)/24:0) (SMP14764); Phosphatidylcholine Biosynthesis PC(20:4(8Z,11Z,14Z,17Z)/24:1(15Z)) (SMP14765); Phosphatidylcholine Biosynthesis PC(20:5(5Z,8Z,11Z,14Z,17Z)/14:0) (SMP14766); Phosphatidylcholine Biosynthesis PC(20:5(5Z,8Z,11Z,14Z,17Z)/14:1(9Z)) (SMP14767); Phosphatidylcholine Biosynthesis PC(20:5(5Z,8Z,11Z,14Z,17Z)/15:0) (SMP14768); Phosphatidylcholine Biosynthesis PC(20:5(5Z,8Z,11Z,14Z,17Z)/16:0) (SMP14769); Phosphatidylcholine Biosynthesis PC(20:5(5Z,8Z,11Z,14Z,17Z)/16:1(9Z)) (SMP14770); Phosphatidylcholine Biosynthesis PC(20:5(5Z,8Z,11Z,14Z,17Z)/18:0) (SMP14771); Phosphatidylcholine Biosynthesis PC(20:5(5Z,8Z,11Z,14Z,17Z)/18:1(11Z)) (SMP14772); Phosphatidylcholine Biosynthesis PC(20:5(5Z,8Z,11Z,14Z,17Z)/18:1(9Z)) (SMP14773); Phosphatidylcholine Biosynthesis PC(20:5(5Z,8Z,11Z,14Z,17Z)/18:2(9Z,12Z)) (SMP14774); Phosphatidylcholine Biosynthesis PC(20:5(5Z,8Z,11Z,14Z,17Z)/18:3(6Z,9Z,12Z)) (SMP14775); Phosphatidylcholine Biosynthesis PC(20:5(5Z,8Z,11Z,14Z,17Z)/18:3(9Z,12Z,15Z)) (SMP14776); Phosphatidylcholine Biosynthesis PC(20:5(5Z,8Z,11Z,14Z,17Z)/18:4(6Z,9Z,12Z,15Z)) (SMP14777); Phosphatidylcholine Biosynthesis PC(20:5(5Z,8Z,11Z,14Z,17Z)/20:0) (SMP14778); Phosphatidylcholine Biosynthesis PC(20:5(5Z,8Z,11Z,14Z,17Z)/20:1(11Z)) (SMP14779); Phosphatidylcholine Biosynthesis PC(20:5(5Z,8Z,11Z,14Z,17Z)/20:2(11Z,14Z)) (SMP14780); Phosphatidylcholine Biosynthesis PC(20:5(5Z,8Z,11Z,14Z,17Z)/20:3(5Z,8Z,11Z)) (SMP14781); Phosphatidylcholine Biosynthesis PC(20:5(5Z,8Z,11Z,14Z,17Z)/20:3(8Z,11Z,14Z)) (SMP14782); Phosphatidylcholine Biosynthesis PC(20:5(5Z,8Z,11Z,14Z,17Z)/20:4(5Z,8Z,11Z,14Z)) (SMP14783); Phosphatidylcholine Biosynthesis PC(20:5(5Z,8Z,11Z,14Z,17Z)/20:4(8Z,11Z,14Z,17Z)) (SMP14784); Phosphatidylcholine Biosynthesis PC(20:5(5Z,8Z,11Z,14Z,17Z)/20:5(5Z,8Z,11Z,14Z,17Z)) (SMP14785); Phosphatidylcholine Biosynthesis PC(20:5(5Z,8Z,11Z,14Z,17Z)/22:0) (SMP14786); Phosphatidylcholine Biosynthesis PC(20:5(5Z,8Z,11Z,14Z,17Z)/22:1(13Z)) (SMP14787); Phosphatidylcholine Biosynthesis PC(20:5(5Z,8Z,11Z,14Z,17Z)/22:2(13Z,16Z)) (SMP14788); Phosphatidylcholine Biosynthesis PC(20:5(5Z,8Z,11Z,14Z,17Z)/22:4(7Z,10Z,13Z,16Z)) (SMP14789); Phosphatidylcholine Biosynthesis PC(20:5(5Z,8Z,11Z,14Z,17Z)/22:5(4Z,7Z,10Z,13Z,16Z)) (SMP14790); Phosphatidylcholine Biosynthesis PC(20:5(5Z,8Z,11Z,14Z,17Z)/22:5(7Z,10Z,13Z,16Z,19Z)) (SMP14791); Phosphatidylcholine Biosynthesis PC(20:5(5Z,8Z,11Z,14Z,17Z)/22:6(4Z,7Z,10Z,13Z,16Z,19Z)) (SMP14792); Phosphatidylcholine Biosynthesis PC(20:5(5Z,8Z,11Z,14Z,17Z)/24:0) (SMP14793); Phosphatidylcholine Biosynthesis PC(20:5(5Z,8Z,11Z,14Z,17Z)/24:1(15Z)) (SMP14794); Phosphatidylcholine Biosynthesis PC(22:0/14:0) (SMP14795); Phosphatidylcholine Biosynthesis PC(22:0/14:1(9Z)) (SMP14796); Phosphatidylcholine Biosynthesis PC(22:0/15:0) (SMP14797); Phosphatidylcholine Biosynthesis PC(22:0/16:0) (SMP14798); Phosphatidylcholine Biosynthesis PC(22:0/16:1(9Z)) (SMP14799); Phosphatidylcholine Biosynthesis PC(22:0/18:0) (SMP14800); Phosphatidylcholine Biosynthesis PC(22:0/18:1(11Z)) (SMP14801); Phosphatidylcholine Biosynthesis PC(22:0/18:1(9Z)) (SMP14802); Phosphatidylcholine Biosynthesis PC(22:0/18:2(9Z,12Z)) (SMP14803); Phosphatidylcholine Biosynthesis PC(22:0/18:3(6Z,9Z,12Z)) (SMP14804); Phosphatidylcholine Biosynthesis PC(22:0/18:3(9Z,12Z,15Z)) (SMP14805); Phosphatidylcholine Biosynthesis PC(22:0/18:4(6Z,9Z,12Z,15Z)) (SMP14806); Phosphatidylcholine Biosynthesis PC(22:0/20:0) (SMP14807); Phosphatidylcholine Biosynthesis PC(22:0/20:1(11Z)) (SMP14808); Phosphatidylcholine Biosynthesis PC(22:0/20:2(11Z,14Z)) (SMP14809); Phosphatidylcholine Biosynthesis PC(22:0/20:3(5Z,8Z,11Z)) (SMP14810); Phosphatidylcholine Biosynthesis PC(22:0/20:3(8Z,11Z,14Z)) (SMP14811); Phosphatidylcholine Biosynthesis PC(22:0/20:4(5Z,8Z,11Z,14Z)) (SMP14812); Phosphatidylcholine Biosynthesis PC(22:0/20:4(8Z,11Z,14Z,17Z)) (SMP14813); Phosphatidylcholine Biosynthesis PC(22:0/20:5(5Z,8Z,11Z,14Z,17Z)) (SMP14814); Phosphatidylcholine Biosynthesis PC(22:0/22:0) (SMP14815); Phosphatidylcholine Biosynthesis PC(22:0/22:1(13Z)) (SMP14816); Phosphatidylcholine Biosynthesis PC(22:0/22:2(13Z,16Z)) (SMP14817); Phosphatidylcholine Biosynthesis PC(22:0/22:4(7Z,10Z,13Z,16Z)) (SMP14818); Phosphatidylcholine Biosynthesis PC(22:0/22:5(4Z,7Z,10Z,13Z,16Z)) (SMP14819); Phosphatidylcholine Biosynthesis PC(22:0/22:5(7Z,10Z,13Z,16Z,19Z)) (SMP14820); Phosphatidylcholine Biosynthesis PC(22:0/22:6(4Z,7Z,10Z,13Z,16Z,19Z)) (SMP14821); Phosphatidylcholine Biosynthesis PC(22:0/24:0) (SMP14822); Phosphatidylcholine Biosynthesis PC(22:0/24:1(15Z)) (SMP14823); Phosphatidylcholine Biosynthesis PC(22:1(13Z)/14:0) (SMP14824); Phosphatidylcholine Biosynthesis PC(22:1(13Z)/14:1(9Z)) (SMP14825); Phosphatidylcholine Biosynthesis PC(22:1(13Z)/15:0) (SMP14826); Phosphatidylcholine Biosynthesis PC(22:1(13Z)/16:0) (SMP14827); Phosphatidylcholine Biosynthesis PC(22:1(13Z)/16:1(9Z)) (SMP14828); Phosphatidylcholine Biosynthesis PC(22:1(13Z)/18:0) (SMP14829); Phosphatidylcholine Biosynthesis PC(22:1(13Z)/18:1(11Z)) (SMP14830); Phosphatidylcholine Biosynthesis PC(22:1(13Z)/18:1(9Z)) (SMP14831); Phosphatidylcholine Biosynthesis PC(22:1(13Z)/18:2(9Z,12Z)) (SMP14832); Phosphatidylcholine Biosynthesis PC(22:1(13Z)/18:3(6Z,9Z,12Z)) (SMP14833); Phosphatidylcholine Biosynthesis PC(22:1(13Z)/18:3(9Z,12Z,15Z)) (SMP14834); Phosphatidylcholine Biosynthesis PC(22:1(13Z)/18:4(6Z,9Z,12Z,15Z)) (SMP14835); Phosphatidylcholine Biosynthesis PC(22:1(13Z)/20:0) (SMP14836); Phosphatidylcholine Biosynthesis PC(22:1(13Z)/20:1(11Z)) (SMP14837); Phosphatidylcholine Biosynthesis PC(22:1(13Z)/20:2(11Z,14Z)) (SMP14838); Phosphatidylcholine Biosynthesis PC(22:1(13Z)/20:3(5Z,8Z,11Z)) (SMP14839); Phosphatidylcholine Biosynthesis PC(22:1(13Z)/20:3(8Z,11Z,14Z)) (SMP14840); Phosphatidylcholine Biosynthesis PC(22:1(13Z)/20:4(5Z,8Z,11Z,14Z)) (SMP14841); Phosphatidylcholine Biosynthesis PC(22:1(13Z)/20:4(8Z,11Z,14Z,17Z)) (SMP14842); Phosphatidylcholine Biosynthesis PC(22:1(13Z)/20:5(5Z,8Z,11Z,14Z,17Z)) (SMP14843); Phosphatidylcholine Biosynthesis PC(22:1(13Z)/22:0) (SMP14844); Phosphatidylcholine Biosynthesis PC(22:1(13Z)/22:1(13Z)) (SMP14845); Phosphatidylcholine Biosynthesis PC(22:1(13Z)/22:2(13Z,16Z)) (SMP14846); Phosphatidylcholine Biosynthesis PC(22:1(13Z)/22:4(7Z,10Z,13Z,16Z)) (SMP14847); Phosphatidylcholine Biosynthesis PC(22:1(13Z)/22:5(4Z,7Z,10Z,13Z,16Z)) (SMP14848); Phosphatidylcholine Biosynthesis PC(22:1(13Z)/22:5(7Z,10Z,13Z,16Z,19Z)) (SMP14849); Phosphatidylcholine Biosynthesis PC(22:1(13Z)/22:6(4Z,7Z,10Z,13Z,16Z,19Z)) (SMP14850); Phosphatidylcholine Biosynthesis PC(22:1(13Z)/24:0) (SMP14851); Phosphatidylcholine Biosynthesis PC(22:1(13Z)/24:1(15Z)) (SMP14852); Phosphatidylcholine Biosynthesis PC(22:2(13Z,16Z)/14:0) (SMP14853); Phosphatidylcholine Biosynthesis PC(22:2(13Z,16Z)/14:1(9Z)) (SMP14854); Phosphatidylcholine Biosynthesis PC(22:2(13Z,16Z)/15:0) (SMP14855); Phosphatidylcholine Biosynthesis PC(22:2(13Z,16Z)/16:0) (SMP14856); Phosphatidylcholine Biosynthesis PC(22:2(13Z,16Z)/16:1(9Z)) (SMP14857); Phosphatidylcholine Biosynthesis PC(22:2(13Z,16Z)/18:0) (SMP14858); Phosphatidylcholine Biosynthesis PC(22:2(13Z,16Z)/18:1(11Z)) (SMP14859); Phosphatidylcholine Biosynthesis PC(22:2(13Z,16Z)/18:1(9Z)) (SMP14860); Phosphatidylcholine Biosynthesis PC(22:2(13Z,16Z)/18:2(9Z,12Z)) (SMP14861); Phosphatidylcholine Biosynthesis PC(22:2(13Z,16Z)/18:3(6Z,9Z,12Z)) (SMP14862); Phosphatidylcholine Biosynthesis PC(22:2(13Z,16Z)/18:3(9Z,12Z,15Z)) (SMP14863); Phosphatidylcholine Biosynthesis PC(22:2(13Z,16Z)/18:4(6Z,9Z,12Z,15Z)) (SMP14864); Phosphatidylcholine Biosynthesis PC(22:2(13Z,16Z)/20:0) (SMP14865); Phosphatidylcholine Biosynthesis PC(22:2(13Z,16Z)/20:1(11Z)) (SMP14866); Phosphatidylcholine Biosynthesis PC(22:2(13Z,16Z)/20:2(11Z,14Z)) (SMP14867); Phosphatidylcholine Biosynthesis PC(22:2(13Z,16Z)/20:3(5Z,8Z,11Z)) (SMP14868); Phosphatidylcholine Biosynthesis PC(22:2(13Z,16Z)/20:3(8Z,11Z,14Z)) (SMP14869); Phosphatidylcholine Biosynthesis PC(22:2(13Z,16Z)/20:4(5Z,8Z,11Z,14Z)) (SMP14870); Phosphatidylcholine Biosynthesis PC(22:2(13Z,16Z)/20:4(8Z,11Z,14Z,17Z)) (SMP14871); Phosphatidylcholine Biosynthesis PC(22:2(13Z,16Z)/20:5(5Z,8Z,11Z,14Z,17Z)) (SMP14872); Phosphatidylcholine Biosynthesis PC(22:2(13Z,16Z)/22:0) (SMP14873); Phosphatidylcholine Biosynthesis PC(22:2(13Z,16Z)/22:1(13Z)) (SMP14874); Phosphatidylcholine Biosynthesis PC(22:2(13Z,16Z)/22:2(13Z,16Z)) (SMP14875); Phosphatidylcholine Biosynthesis PC(22:2(13Z,16Z)/22:4(7Z,10Z,13Z,16Z)) (SMP14876); Phosphatidylcholine Biosynthesis PC(22:2(13Z,16Z)/22:5(4Z,7Z,10Z,13Z,16Z)) (SMP14877); Phosphatidylcholine Biosynthesis PC(22:2(13Z,16Z)/22:5(7Z,10Z,13Z,16Z,19Z)) (SMP14878); Phosphatidylcholine Biosynthesis PC(22:2(13Z,16Z)/22:6(4Z,7Z,10Z,13Z,16Z,19Z)) (SMP14879); Phosphatidylcholine Biosynthesis PC(22:2(13Z,16Z)/24:0) (SMP14880); Phosphatidylcholine Biosynthesis PC(22:2(13Z,16Z)/24:1(15Z)) (SMP14881); Phosphatidylcholine Biosynthesis PC(22:4(7Z,10Z,13Z,16Z)/14:0) (SMP14882); Phosphatidylcholine Biosynthesis PC(22:4(7Z,10Z,13Z,16Z)/14:1(9Z)) (SMP14883); Phosphatidylcholine Biosynthesis PC(22:4(7Z,10Z,13Z,16Z)/15:0) (SMP14884); Phosphatidylcholine Biosynthesis PC(22:4(7Z,10Z,13Z,16Z)/16:0) (SMP14885); Phosphatidylcholine Biosynthesis PC(22:4(7Z,10Z,13Z,16Z)/16:1(9Z)) (SMP14886); Phosphatidylcholine Biosynthesis PC(22:4(7Z,10Z,13Z,16Z)/18:0) (SMP14887); Phosphatidylcholine Biosynthesis PC(22:4(7Z,10Z,13Z,16Z)/18:1(11Z)) (SMP14888); Phosphatidylcholine Biosynthesis PC(22:4(7Z,10Z,13Z,16Z)/18:1(9Z)) (SMP14889); Phosphatidylcholine Biosynthesis PC(22:4(7Z,10Z,13Z,16Z)/18:2(9Z,12Z)) (SMP14890); Phosphatidylcholine Biosynthesis PC(22:4(7Z,10Z,13Z,16Z)/18:3(6Z,9Z,12Z)) (SMP14891); Phosphatidylcholine Biosynthesis PC(22:4(7Z,10Z,13Z,16Z)/18:3(9Z,12Z,15Z)) (SMP14892); Phosphatidylcholine Biosynthesis PC(22:4(7Z,10Z,13Z,16Z)/18:4(6Z,9Z,12Z,15Z)) (SMP14893); Phosphatidylcholine Biosynthesis PC(22:4(7Z,10Z,13Z,16Z)/20:0) (SMP14894); Phosphatidylcholine Biosynthesis PC(22:4(7Z,10Z,13Z,16Z)/20:1(11Z)) (SMP14895); Phosphatidylcholine Biosynthesis PC(22:4(7Z,10Z,13Z,16Z)/20:2(11Z,14Z)) (SMP14896); Phosphatidylcholine Biosynthesis PC(22:4(7Z,10Z,13Z,16Z)/20:3(5Z,8Z,11Z)) (SMP14897); Phosphatidylcholine Biosynthesis PC(22:4(7Z,10Z,13Z,16Z)/20:3(8Z,11Z,14Z)) (SMP14898); Phosphatidylcholine Biosynthesis PC(22:4(7Z,10Z,13Z,16Z)/20:4(5Z,8Z,11Z,14Z)) (SMP14899); Phosphatidylcholine Biosynthesis PC(22:4(7Z,10Z,13Z,16Z)/20:4(8Z,11Z,14Z,17Z)) (SMP14900); Phosphatidylcholine Biosynthesis PC(22:4(7Z,10Z,13Z,16Z)/20:5(5Z,8Z,11Z,14Z,17Z)) (SMP14901); Phosphatidylcholine Biosynthesis PC(22:4(7Z,10Z,13Z,16Z)/22:0) (SMP14902); Phosphatidylcholine Biosynthesis PC(22:4(7Z,10Z,13Z,16Z)/22:1(13Z)) (SMP14903); Phosphatidylcholine Biosynthesis PC(22:4(7Z,10Z,13Z,16Z)/22:2(13Z,16Z)) (SMP14904); Phosphatidylcholine Biosynthesis PC(22:4(7Z,10Z,13Z,16Z)/22:4(7Z,10Z,13Z,16Z)) (SMP14905); Phosphatidylcholine Biosynthesis PC(22:4(7Z,10Z,13Z,16Z)/22:5(4Z,7Z,10Z,13Z,16Z)) (SMP14906); Phosphatidylcholine Biosynthesis PC(22:4(7Z,10Z,13Z,16Z)/22:5(7Z,10Z,13Z,16Z,19Z)) (SMP14907); Phosphatidylcholine Biosynthesis PC(22:4(7Z,10Z,13Z,16Z)/22:6(4Z,7Z,10Z,13Z,16Z,19Z)) (SMP14908); Phosphatidylcholine Biosynthesis PC(22:4(7Z,10Z,13Z,16Z)/24:0) (SMP14909); Phosphatidylcholine Biosynthesis PC(22:4(7Z,10Z,13Z,16Z)/24:1(15Z)) (SMP14910); Phosphatidylcholine Biosynthesis PC(22:5(4Z,7Z,10Z,13Z,16Z)/14:0) (SMP14911); Phosphatidylcholine Biosynthesis PC(22:5(4Z,7Z,10Z,13Z,16Z)/14:1(9Z)) (SMP14912); Phosphatidylcholine Biosynthesis PC(22:5(4Z,7Z,10Z,13Z,16Z)/15:0) (SMP14913); Phosphatidylcholine Biosynthesis PC(22:5(4Z,7Z,10Z,13Z,16Z)/16:0) (SMP14914); Phosphatidylcholine Biosynthesis PC(22:5(4Z,7Z,10Z,13Z,16Z)/16:1(9Z)) (SMP14915); Phosphatidylcholine Biosynthesis PC(22:5(4Z,7Z,10Z,13Z,16Z)/18:0) (SMP14916); Phosphatidylcholine Biosynthesis PC(22:5(4Z,7Z,10Z,13Z,16Z)/18:1(11Z)) (SMP14917); Phosphatidylcholine Biosynthesis PC(22:5(4Z,7Z,10Z,13Z,16Z)/18:1(9Z)) (SMP14918); Phosphatidylcholine Biosynthesis PC(22:5(4Z,7Z,10Z,13Z,16Z)/18:2(9Z,12Z)) (SMP14919); Phosphatidylcholine Biosynthesis PC(22:5(4Z,7Z,10Z,13Z,16Z)/18:3(6Z,9Z,12Z)) (SMP14920); Phosphatidylcholine Biosynthesis PC(22:5(4Z,7Z,10Z,13Z,16Z)/18:3(9Z,12Z,15Z)) (SMP14921); Phosphatidylcholine Biosynthesis PC(22:5(4Z,7Z,10Z,13Z,16Z)/18:4(6Z,9Z,12Z,15Z)) (SMP14922); Phosphatidylcholine Biosynthesis PC(22:5(4Z,7Z,10Z,13Z,16Z)/20:0) (SMP14923); Phosphatidylcholine Biosynthesis PC(22:5(4Z,7Z,10Z,13Z,16Z)/20:1(11Z)) (SMP14924); Phosphatidylcholine Biosynthesis PC(22:5(4Z,7Z,10Z,13Z,16Z)/20:2(11Z,14Z)) (SMP14925); Phosphatidylcholine Biosynthesis PC(22:5(4Z,7Z,10Z,13Z,16Z)/20:3(5Z,8Z,11Z)) (SMP14926); Phosphatidylcholine Biosynthesis PC(22:5(4Z,7Z,10Z,13Z,16Z)/20:3(8Z,11Z,14Z)) (SMP14927); Phosphatidylcholine Biosynthesis PC(22:5(4Z,7Z,10Z,13Z,16Z)/20:4(5Z,8Z,11Z,14Z)) (SMP14928); Phosphatidylcholine Biosynthesis PC(22:5(4Z,7Z,10Z,13Z,16Z)/20:4(8Z,11Z,14Z,17Z)) (SMP14929); Phosphatidylcholine Biosynthesis PC(22:5(4Z,7Z,10Z,13Z,16Z)/20:5(5Z,8Z,11Z,14Z,17Z)) (SMP14930); Phosphatidylcholine Biosynthesis PC(22:5(4Z,7Z,10Z,13Z,16Z)/22:0) (SMP14931); Phosphatidylcholine Biosynthesis PC(22:5(4Z,7Z,10Z,13Z,16Z)/22:1(13Z)) (SMP14932); Phosphatidylcholine Biosynthesis PC(22:5(4Z,7Z,10Z,13Z,16Z)/22:2(13Z,16Z)) (SMP14933); Phosphatidylcholine Biosynthesis PC(22:5(4Z,7Z,10Z,13Z,16Z)/22:4(7Z,10Z,13Z,16Z)) (SMP14934); Phosphatidylcholine Biosynthesis PC(22:5(4Z,7Z,10Z,13Z,16Z)/22:5(4Z,7Z,10Z,13Z,16Z)) (SMP14935); Phosphatidylcholine Biosynthesis PC(22:5(4Z,7Z,10Z,13Z,16Z)/22:5(7Z,10Z,13Z,16Z,19Z)) (SMP14936); Phosphatidylcholine Biosynthesis PC(22:5(4Z,7Z,10Z,13Z,16Z)/22:6(4Z,7Z,10Z,13Z,16Z,19Z)) (SMP14937); Phosphatidylcholine Biosynthesis PC(22:5(4Z,7Z,10Z,13Z,16Z)/24:0) (SMP14938); Phosphatidylcholine Biosynthesis PC(22:5(4Z,7Z,10Z,13Z,16Z)/24:1(15Z)) (SMP14939); Phosphatidylcholine Biosynthesis PC(22:5(7Z,10Z,13Z,16Z,19Z)/14:0) (SMP14940); Phosphatidylcholine Biosynthesis PC(22:5(7Z,10Z,13Z,16Z,19Z)/14:1(9Z)) (SMP14941); Phosphatidylcholine Biosynthesis PC(22:5(7Z,10Z,13Z,16Z,19Z)/15:0) (SMP14942); Phosphatidylcholine Biosynthesis PC(22:5(7Z,10Z,13Z,16Z,19Z)/16:0) (SMP14943); Phosphatidylcholine Biosynthesis PC(22:5(7Z,10Z,13Z,16Z,19Z)/16:1(9Z)) (SMP14944); Phosphatidylcholine Biosynthesis PC(22:5(7Z,10Z,13Z,16Z,19Z)/18:0) (SMP14945); Phosphatidylcholine Biosynthesis PC(22:5(7Z,10Z,13Z,16Z,19Z)/18:1(11Z)) (SMP14946); Phosphatidylcholine Biosynthesis PC(22:5(7Z,10Z,13Z,16Z,19Z)/18:1(9Z)) (SMP14947); Phosphatidylcholine Biosynthesis PC(22:5(7Z,10Z,13Z,16Z,19Z)/18:2(9Z,12Z)) (SMP14948); Phosphatidylcholine Biosynthesis PC(22:5(7Z,10Z,13Z,16Z,19Z)/18:3(6Z,9Z,12Z)) (SMP14949); Phosphatidylcholine Biosynthesis PC(22:5(7Z,10Z,13Z,16Z,19Z)/18:3(9Z,12Z,15Z)) (SMP14950); Phosphatidylcholine Biosynthesis PC(22:5(7Z,10Z,13Z,16Z,19Z)/18:4(6Z,9Z,12Z,15Z)) (SMP14951); Phosphatidylcholine Biosynthesis PC(22:5(7Z,10Z,13Z,16Z,19Z)/20:0) (SMP14952); Phosphatidylcholine Biosynthesis PC(22:5(7Z,10Z,13Z,16Z,19Z)/20:1(11Z)) (SMP14953); Phosphatidylcholine Biosynthesis PC(22:5(7Z,10Z,13Z,16Z,19Z)/20:2(11Z,14Z)) (SMP14954); Phosphatidylcholine Biosynthesis PC(22:5(7Z,10Z,13Z,16Z,19Z)/20:3(5Z,8Z,11Z)) (SMP14955); Phosphatidylcholine Biosynthesis PC(22:5(7Z,10Z,13Z,16Z,19Z)/20:3(8Z,11Z,14Z)) (SMP14956); Phosphatidylcholine Biosynthesis PC(22:5(7Z,10Z,13Z,16Z,19Z)/20:4(5Z,8Z,11Z,14Z)) (SMP14957); Phosphatidylcholine Biosynthesis PC(22:5(7Z,10Z,13Z,16Z,19Z)/20:4(8Z,11Z,14Z,17Z)) (SMP14958); Phosphatidylcholine Biosynthesis PC(22:5(7Z,10Z,13Z,16Z,19Z)/20:5(5Z,8Z,11Z,14Z,17Z)) (SMP14959); Phosphatidylcholine Biosynthesis PC(22:5(7Z,10Z,13Z,16Z,19Z)/22:0) (SMP14960); Phosphatidylcholine Biosynthesis PC(22:5(7Z,10Z,13Z,16Z,19Z)/22:1(13Z)) (SMP14961); Phosphatidylcholine Biosynthesis PC(22:5(7Z,10Z,13Z,16Z,19Z)/22:2(13Z,16Z)) (SMP14962); Phosphatidylcholine Biosynthesis PC(22:5(7Z,10Z,13Z,16Z,19Z)/22:4(7Z,10Z,13Z,16Z)) (SMP14963); Phosphatidylcholine Biosynthesis PC(22:5(7Z,10Z,13Z,16Z,19Z)/22:5(4Z,7Z,10Z,13Z,16Z)) (SMP14964); Phosphatidylcholine Biosynthesis PC(22:5(7Z,10Z,13Z,16Z,19Z)/22:5(7Z,10Z,13Z,16Z,19Z)) (SMP14965); Phosphatidylcholine Biosynthesis PC(22:5(7Z,10Z,13Z,16Z,19Z)/22:6(4Z,7Z,10Z,13Z,16Z,19Z)) (SMP14966); Phosphatidylcholine Biosynthesis PC(22:5(7Z,10Z,13Z,16Z,19Z)/24:0) (SMP14967); Phosphatidylcholine Biosynthesis PC(22:5(7Z,10Z,13Z,16Z,19Z)/24:1(15Z)) (SMP14968); Phosphatidylcholine Biosynthesis PC(22:6(4Z,7Z,10Z,13Z,16Z,19Z)/14:0) (SMP14969); Phosphatidylcholine Biosynthesis PC(22:6(4Z,7Z,10Z,13Z,16Z,19Z)/14:1(9Z)) (SMP14970); Phosphatidylcholine Biosynthesis PC(22:6(4Z,7Z,10Z,13Z,16Z,19Z)/15:0) (SMP14971); Phosphatidylcholine Biosynthesis PC(22:6(4Z,7Z,10Z,13Z,16Z,19Z)/16:0) (SMP14972); Phosphatidylcholine Biosynthesis PC(22:6(4Z,7Z,10Z,13Z,16Z,19Z)/16:1(9Z)) (SMP14973); Phosphatidylcholine Biosynthesis PC(22:6(4Z,7Z,10Z,13Z,16Z,19Z)/18:0) (SMP14974); Phosphatidylcholine Biosynthesis PC(22:6(4Z,7Z,10Z,13Z,16Z,19Z)/18:1(11Z)) (SMP14975); Phosphatidylcholine Biosynthesis PC(22:6(4Z,7Z,10Z,13Z,16Z,19Z)/18:1(9Z)) (SMP14976); Phosphatidylcholine Biosynthesis PC(22:6(4Z,7Z,10Z,13Z,16Z,19Z)/18:2(9Z,12Z)) (SMP14977); Phosphatidylcholine Biosynthesis PC(22:6(4Z,7Z,10Z,13Z,16Z,19Z)/18:3(6Z,9Z,12Z)) (SMP14978); Phosphatidylcholine Biosynthesis PC(22:6(4Z,7Z,10Z,13Z,16Z,19Z)/18:3(9Z,12Z,15Z)) (SMP14979); Phosphatidylcholine Biosynthesis PC(22:6(4Z,7Z,10Z,13Z,16Z,19Z)/18:4(6Z,9Z,12Z,15Z)) (SMP14980); Phosphatidylcholine Biosynthesis PC(22:6(4Z,7Z,10Z,13Z,16Z,19Z)/20:0) (SMP14981); Phosphatidylcholine Biosynthesis PC(22:6(4Z,7Z,10Z,13Z,16Z,19Z)/20:1(11Z)) (SMP14982); Phosphatidylcholine Biosynthesis PC(22:6(4Z,7Z,10Z,13Z,16Z,19Z)/20:2(11Z,14Z)) (SMP14983); Phosphatidylcholine Biosynthesis PC(22:6(4Z,7Z,10Z,13Z,16Z,19Z)/20:3(5Z,8Z,11Z)) (SMP14984); Phosphatidylcholine Biosynthesis PC(22:6(4Z,7Z,10Z,13Z,16Z,19Z)/20:3(8Z,11Z,14Z)) (SMP14985); Phosphatidylcholine Biosynthesis PC(22:6(4Z,7Z,10Z,13Z,16Z,19Z)/20:4(5Z,8Z,11Z,14Z)) (SMP14986); Phosphatidylcholine Biosynthesis PC(22:6(4Z,7Z,10Z,13Z,16Z,19Z)/20:4(8Z,11Z,14Z,17Z)) (SMP14987); Phosphatidylcholine Biosynthesis PC(22:6(4Z,7Z,10Z,13Z,16Z,19Z)/20:5(5Z,8Z,11Z,14Z,17Z)) (SMP14988); Phosphatidylcholine Biosynthesis PC(22:6(4Z,7Z,10Z,13Z,16Z,19Z)/22:0) (SMP14989); Phosphatidylcholine Biosynthesis PC(22:6(4Z,7Z,10Z,13Z,16Z,19Z)/22:1(13Z)) (SMP14990); Phosphatidylcholine Biosynthesis PC(22:6(4Z,7Z,10Z,13Z,16Z,19Z)/22:2(13Z,16Z)) (SMP14991); Phosphatidylcholine Biosynthesis PC(22:6(4Z,7Z,10Z,13Z,16Z,19Z)/22:4(7Z,10Z,13Z,16Z)) (SMP14992); Phosphatidylcholine Biosynthesis PC(22:6(4Z,7Z,10Z,13Z,16Z,19Z)/22:5(4Z,7Z,10Z,13Z,16Z)) (SMP14993); Phosphatidylcholine Biosynthesis PC(22:6(4Z,7Z,10Z,13Z,16Z,19Z)/22:5(7Z,10Z,13Z,16Z,19Z)) (SMP14994); Phosphatidylcholine Biosynthesis PC(22:6(4Z,7Z,10Z,13Z,16Z,19Z)/22:6(4Z,7Z,10Z,13Z,16Z,19Z)) (SMP14995); Phosphatidylcholine Biosynthesis PC(22:6(4Z,7Z,10Z,13Z,16Z,19Z)/24:0) (SMP14996); Phosphatidylcholine Biosynthesis PC(22:6(4Z,7Z,10Z,13Z,16Z,19Z)/24:1(15Z)) (SMP14997); Phosphatidylcholine Biosynthesis PC(24:0/14:0) (SMP14998); Phosphatidylcholine Biosynthesis PC(24:0/14:1(9Z)) (SMP14999); Phosphatidylcholine Biosynthesis PC(24:0/15:0) (SMP15000); Phosphatidylcholine Biosynthesis PC(24:0/16:0) (SMP15001); Phosphatidylcholine Biosynthesis PC(24:0/16:1(9Z)) (SMP15002); Phosphatidylcholine Biosynthesis PC(24:0/18:0) (SMP15003); Phosphatidylcholine Biosynthesis PC(24:0/18:1(11Z)) (SMP15004); Phosphatidylcholine Biosynthesis PC(24:0/18:1(9Z)) (SMP15005); Phosphatidylcholine Biosynthesis PC(24:0/18:2(9Z,12Z)) (SMP15006); Phosphatidylcholine Biosynthesis PC(24:0/18:3(6Z,9Z,12Z)) (SMP15007); Phosphatidylcholine Biosynthesis PC(24:0/18:3(9Z,12Z,15Z)) (SMP15008); Phosphatidylcholine Biosynthesis PC(24:0/18:4(6Z,9Z,12Z,15Z)) (SMP15009); Phosphatidylcholine Biosynthesis PC(24:0/20:0) (SMP15010); Phosphatidylcholine Biosynthesis PC(24:0/20:1(11Z)) (SMP15011); Phosphatidylcholine Biosynthesis PC(24:0/20:2(11Z,14Z)) (SMP15012); Phosphatidylcholine Biosynthesis PC(24:0/20:3(5Z,8Z,11Z)) (SMP15013); Phosphatidylcholine Biosynthesis PC(24:0/20:3(8Z,11Z,14Z)) (SMP15014); Phosphatidylcholine Biosynthesis PC(24:0/20:4(5Z,8Z,11Z,14Z)) (SMP15015); Phosphatidylcholine Biosynthesis PC(24:0/20:4(8Z,11Z,14Z,17Z)) (SMP15016); Phosphatidylcholine Biosynthesis PC(24:0/20:5(5Z,8Z,11Z,14Z,17Z)) (SMP15017); Phosphatidylcholine Biosynthesis PC(24:0/22:0) (SMP15018); Phosphatidylcholine Biosynthesis PC(24:0/22:1(13Z)) (SMP15019); Phosphatidylcholine Biosynthesis PC(24:0/22:2(13Z,16Z)) (SMP15020); Phosphatidylcholine Biosynthesis PC(24:0/22:4(7Z,10Z,13Z,16Z)) (SMP15021); Phosphatidylcholine Biosynthesis PC(24:0/22:5(4Z,7Z,10Z,13Z,16Z)) (SMP15022); Phosphatidylcholine Biosynthesis PC(24:0/22:5(7Z,10Z,13Z,16Z,19Z)) (SMP15023); Phosphatidylcholine Biosynthesis PC(24:0/22:6(4Z,7Z,10Z,13Z,16Z,19Z)) (SMP15024); Phosphatidylcholine Biosynthesis PC(24:0/24:0) (SMP15025); Phosphatidylcholine Biosynthesis PC(24:0/24:1(15Z)) (SMP15026); Phosphatidylcholine Biosynthesis PC(24:1(15Z)/14:0) (SMP15027); Phosphatidylcholine Biosynthesis PC(24:1(15Z)/14:1(9Z)) (SMP15028); Phosphatidylcholine Biosynthesis PC(24:1(15Z)/15:0) (SMP15029); Phosphatidylcholine Biosynthesis PC(24:1(15Z)/16:0) (SMP15030); Phosphatidylcholine Biosynthesis PC(24:1(15Z)/16:1(9Z)) (SMP15031); Phosphatidylcholine Biosynthesis PC(24:1(15Z)/18:0) (SMP15032); Phosphatidylcholine Biosynthesis PC(24:1(15Z)/18:1(11Z)) (SMP15033); Phosphatidylcholine Biosynthesis PC(24:1(15Z)/18:1(9Z)) (SMP15034); Phosphatidylcholine Biosynthesis PC(24:1(15Z)/18:2(9Z,12Z)) (SMP15035); Phosphatidylcholine Biosynthesis PC(24:1(15Z)/18:3(6Z,9Z,12Z)) (SMP15036); Phosphatidylcholine Biosynthesis PC(24:1(15Z)/18:3(9Z,12Z,15Z)) (SMP15037)